A KEGG organism pathway
Organism: Paenibacillus sp. FSL R7-0331 (Prokaryotes > Bacteria > Bacilli > Paenibacillus)
Projected from a reference pathway through KEGG orthologs, so not all of it need apply to this organism.

Genes:
  eno (R70331_00905): enolase [K01689; EC 4.2.1.11]
  R70331_18255: polynucleotide phosphorylase [K00962; EC 2.7.7.8]
  R70331_10920: RNA helicase [K05592; EC 5.6.2.7]
  R70331_11235: DEAD/DEAH box helicase [K05592; EC 5.6.2.7]
  R70331_06300: ATP-dependent DNA helicase RecQ [K03654; EC 5.6.2.4]
  R70331_00610: transcription termination factor Rho [K03628]
  R70331_18115: ribonuclease [K18682; EC 3.1.-.-]
  R70331_18210: ribonuclease J [K12574; EC 3.1.-.-]
  R70331_11210: 6-phosphofructokinase [K00850; EC 2.7.1.11]
  dnaK (R70331_23910): molecular chaperone DnaK [K04043]
  groEL (R70331_04945): molecular chaperone GroEL [K04077; EC 5.6.1.7]
  R70331_13265: RNA chaperone Hfq [K03666]
  R70331_17325: RNA-binding protein Hfq [K03666]
  R70331_16925: polyphosphate kinase [K00937; EC 2.7.4.1]

This pathway is RNA degradation - Paenibacillus sp. FSL R7-0331.
KEGG pathway paee03018
Class: Genetic Information Processing > Folding, sorting and degradation
